One subsystem of Model Exported from COBRA Toolbox (hongzhonglu/yeast_GEM_multi_omics_analysis), a genome-scale metabolic model of Saccharomyces cerevisiae S288C: 27 reactions and 29 genes.

1. alanyl-tRNA synthetase
   ATP + L-alanine + tRNA(Ala) -> Ala-tRNA(Ala) + AMP + diphosphate  (cytoplasm)
   Genes: ALA1

2. Asparaginyl-tRNA synthetase
   ATP + L-asparagine + tRNA(Asn) -> AMP + Asn-tRNA(Asn) + diphosphate  (cytoplasm)
   Genes: DED81

3. Aspartyl-tRNA synthetase
   ATP + L-aspartate + tRNA(Asp) -> AMP + Asp-tRNA(Asp) + diphosphate  (cytoplasm)
   Genes: DPS1

4. Aspartyl-tRNA synthetase
   ATP + L-aspartate + tRNA(Asp) -> AMP + Asp-tRNA(Asp) + diphosphate  (cytoplasm)
   Genes: MSD1

5. cysteinyl-tRNA synthetase
   ATP + L-cysteine + tRNA(Cys) -> AMP + Cys-tRNA(Cys) + diphosphate  (cytoplasm)
   Genes: CRS1

6. glutaminyl-tRNA synthetase
   ATP + L-glutamine + tRNA(Gln) -> AMP + diphosphate + Gln-tRNA(Gln)  (cytoplasm)
   Genes: GLN4

7. glutamyl-tRNA synthetase
   ATP + L-glutamate + tRNA(Glu) -> AMP + diphosphate + Glu-tRNA(Glu)  (cytoplasm)
   Genes: GUS1

8. glycyl-tRNA synthetase
   ATP + L-glycine + tRNA(Gly) -> AMP + diphosphate + Gly-tRNA(Gly)  (cytoplasm)
   Genes: GRS1 or GRS2

9. histidyl-tRNA synthetase
   ATP + L-histidine + tRNA(His) -> AMP + diphosphate + His-tRNA(His)  (cytoplasm)
   Genes: HTS1

10. histidyl-tRNA synthetase
   ATP + L-histidine + tRNA(His) -> AMP + diphosphate + His-tRNA(His)  (cytoplasm)
   Genes: HTS1

11. isoleucyl-tRNA synthetase
   ATP + L-isoleucine + tRNA(Ile) -> AMP + diphosphate + Ile-tRNA(Ile)  (cytoplasm)
   Genes: ILS1

12. leucyl-tRNA synthetase
   ATP + L-leucine + tRNA(Leu) -> AMP + diphosphate + Leu-tRNA(Leu)  (cytoplasm)
   Genes: CDC60

13. leucyl-tRNA synthetase
   ATP + L-leucine + tRNA(Leu) -> AMP + diphosphate + Leu-tRNA(Leu)  (cytoplasm)
   Genes: NAM2

14. lysyl-tRNA synthetase
   ATP + L-lysine + tRNA(Lys) -> AMP + diphosphate + Lys-tRNA(Lys)  (cytoplasm)
   Genes: KRS1

15. lysyl-tRNA synthetase
   ATP + L-lysine + tRNA(Lys) -> AMP + diphosphate + Lys-tRNA(Lys)  (cytoplasm)
   Genes: MSK1

16. methionyl-tRNA synthetase
   ATP + L-methionine + tRNA(Met) -> AMP + diphosphate + Met-tRNA(Met)  (cytoplasm)
   Genes: MES1

17. phenylalanyl-tRNA synthetase
   ATP + L-phenylalanine + tRNA(Phe) -> AMP + diphosphate + Phe-tRNA(Phe)  (cytoplasm)
   Genes: FRS2 and FRS1

18. prolyl-tRNA synthetase
   ATP + L-proline + tRNA(Pro) -> AMP + diphosphate + Pro-tRNA(Pro)  (cytoplasm)
   Genes: YHR020W
   Note: model.S(601,719) curated (PR #222)

19. seryl-tRNA synthetase
   ATP + L-serine + tRNA(Ser) -> AMP + diphosphate + Ser-tRNA(Ser)  (cytoplasm)
   Genes: SES1 or DIA4

20. threonyl-tRNA synthetase
   ATP + L-threonine + tRNA(Thr) -> AMP + diphosphate + Thr-tRNA(Thr)  (cytoplasm)
   Genes: THS1

21. tryptophanyl-tRNA synthetase
   ATP + L-tryptophan + tRNA(Trp) -> AMP + diphosphate + Trp-tRNA(Trp)  (cytoplasm)
   Genes: WRS1

22. tyrosyl-tRNA synthetase
   ATP + L-tyrosine + tRNA(Tyr) -> AMP + diphosphate + Tyr-tRNA(Tyr)  (cytoplasm)
   Genes: TYS1

23. tyrosyl-tRNA synthetase
   ATP + L-tyrosine + tRNA(Tyr) -> AMP + diphosphate + Tyr-tRNA(Tyr)  (cytoplasm)
   Genes: MSY1

24. valyl-tRNA synthetase
   ATP + L-valine + tRNA(Val) -> AMP + diphosphate + Val-tRNA(Val)  (cytoplasm)
   Genes: VAS1

25. L-proline:tRNA(Pro) ligase (AMP-forming)
   ATP + L-proline + tRNA(Pro) -> AMP + diphosphate + Pro-tRNA(Pro)  (cytoplasm)
   Genes: AIM10
   Note: added after new annotation (PR #142)

26. arginyl-tRNA synthetase
   ATP + L-arginine + tRNA(Arg) -> AMP + Arg-tRNA(Arg) + diphosphate  (cytoplasm)
   Genes: YDR341C

27. L-arginyl-tRNA(Arg):protein arginyltransferase
   Arg-tRNA(Arg) + generic protein <-> H+ + tRNA(Arg) + L-Arginyl-protein  (cytoplasm)
   Genes: ATE1
   Note: added after new annotation (PR #142)

Genes: ALA1, YDR341C, DED81, DPS1, MSD1, CRS1, GLN4, GUS1, GRS1, GRS2, HTS1, ILS1, CDC60, NAM2, KRS1, MSK1, MES1, FRS2, FRS1, YHR020W, SES1, DIA4, THS1, WRS1, TYS1, MSY1, VAS1, AIM10, ATE1

Subsystem: tRNA metabolism